One subsystem of EMBL GEMs Microbacterium gubbeenense DSM 15944, a genome-scale metabolic model of Microbacterium gubbeenense DSM 15944: 91 reactions and 60 genes.
The model file names no subsystems; reactions are grouped by the subsystem or pathway that their identifiers have in BiGG, VMH, KEGG or MetaCyc, so a group may be only a fragment of its pathway.

- 1,2-Diacyl-sn-glycerol (dihexadecanoyl, n-C16:0) [periplasm] → 1,2-Diacyl-sn-glycerol (dihexadecanoyl, n-C16:0) [cytosol]. 1,2 diacylglycerol transport via flipping (periplasm to cytoplasm, n-C16:0), no gene assigned.
- 1,2-Diacyl-sn-glycerol (dioctadec-11-enoyl, n-C18:1) [periplasm] → 1,2-Diacyl-sn-glycerol (dioctadec-11-enoyl, n-C18:1) [cytosol]. 1,2 diacylglycerol transport via flipping (periplasm to cytoplasm, n-C18:1), no gene assigned.
- 2-octadecanoyl-sn-glycerol 3-phosphate [periplasm] → 2-octadecanoyl-sn-glycerol 3-phosphate [cytosol]. 2-Acyl-sn-glycero-3-phosphatidate (n-C18:0) transporter via facilitated diffusion (periplasm), no gene assigned.
- 2-Acyl-sn-glycero-3-phosphoethanolamine (n-C12:0) [periplasm] → 2-Acyl-sn-glycero-3-phosphoethanolamine (n-C12:0) [cytosol]. 2-Acyl-sn-glycero-3-phosphoethanolamine (n-C12:0) transporter via facilitated diffusion (periplasm), no gene assigned.
- 2-Acyl-sn-glycero-3-phosphoethanolamine (n-C14:0) [periplasm] → 2-Acyl-sn-glycero-3-phosphoethanolamine (n-C14:0) [cytosol]. 2-Acyl-sn-glycero-3-phosphoethanolamine (n-C14:0) transporter via facilitated diffusion (periplasm), no gene assigned.
- 2-Acyl-sn-glycero-3-phosphoethanolamine (n-C14:1) [periplasm] → 2-Acyl-sn-glycero-3-phosphoethanolamine (n-C14:1) [cytosol]. 2-Acyl-sn-glycero-3-phosphoethanolamine (n-C14:1) transporter via facilitated diffusion (periplasm), no gene assigned.
- 2-Acyl-sn-glycero-3-phosphoethanolamine (n-C16:0) [periplasm] → 2-Acyl-sn-glycero-3-phosphoethanolamine (n-C16:0) [cytosol]. 2-Acyl-sn-glycero-3-phosphoethanolamine (n-C16:0) transporter via facilitated diffusion (periplasm), no gene assigned.
- 2-Acyl-sn-glycero-3-phosphoethanolamine (n-C16:1) [periplasm] → 2-Acyl-sn-glycero-3-phosphoethanolamine (n-C16:1) [cytosol]. 2-Acyl-sn-glycero-3-phosphoethanolamine (n-C16:1) transporter via facilitated diffusion (periplasm), no gene assigned.
- 2-Acyl-sn-glycero-3-phosphoethanolamine (n-C18:0) [periplasm] → 2-Acyl-sn-glycero-3-phosphoethanolamine (n-C18:0) [cytosol]. 2-Acyl-sn-glycero-3-phosphoethanolamine (n-C18:0) transporter via facilitated diffusion (periplasm), no gene assigned.
- 2-Acyl-sn-glycero-3-phosphoethanolamine (n-C18:1) [periplasm] → 2-Acyl-sn-glycero-3-phosphoethanolamine (n-C18:1) [cytosol]. 2-Acyl-sn-glycero-3-phosphoethanolamine (n-C18:1) transporter via facilitated diffusion (periplasm), no gene assigned.
- 2-Acyl-sn-glycero-3-phosphoglycerol (n-C12:0) [periplasm] → 2-Acyl-sn-glycero-3-phosphoglycerol (n-C12:0) [cytosol]. 2-Acyl-sn-glycero-3-phosphoglycerol (n-C12:0) transporter via facilitated diffusion (periplasm), no gene assigned.
- 2-Acyl-sn-glycero-3-phosphoglycerol (n-C14:0) [periplasm] → 2-Acyl-sn-glycero-3-phosphoglycerol (n-C14:0) [cytosol]. 2-Acyl-sn-glycero-3-phosphoglycerol (n-C14:0) transporter via facilitated diffusion (periplasm), no gene assigned.
- 2-Acyl-sn-glycero-3-phosphoglycerol (n-C14:1) [periplasm] → 2-Acyl-sn-glycero-3-phosphoglycerol (n-C14:1) [cytosol]. 2-Acyl-sn-glycero-3-phosphoglycerol (n-C14:1) transporter via facilitated diffusion (periplasm), no gene assigned.
- 2-Acyl-sn-glycero-3-phosphoglycerol (n-C16:1) [periplasm] → 2-Acyl-sn-glycero-3-phosphoglycerol (n-C16:1) [cytosol]. 2-Acyl-sn-glycero-3-phosphoglycerol (n-C16:1) transporter via facilitated diffusion (periplasm), no gene assigned.
- 2-Acyl-sn-glycero-3-phosphoglycerol (n-C18:0) [periplasm] → 2-Acyl-sn-glycero-3-phosphoglycerol (n-C18:0) [cytosol]. 2-Acyl-sn-glycero-3-phosphoglycerol (n-C18:0) transporter via facilitated diffusion (periplasm), no gene assigned.
- H+ [periplasm] + 4-Hydroxyphenylacetate [periplasm] → H+ [cytosol] + 4-Hydroxyphenylacetate [cytosol]. 4 hydroxyphenylacetate transport in via proton symport periplasm, encoded by G510_RS0109350 [WP_029153431_1] or G510_RS17710 [WP_029154207_1].
- H+ [periplasm] + 4-Hydroxy-L-threonine [periplasm] ⇌ 4-Hydroxy-L-threonine [cytosol] + H+ [cytosol]. 4-hydroxy-L-threonine transport, no gene assigned.
- Phosphoenolpyruvate [cytosol] + N-Acetyl-D-glucosamine [periplasm] → N-Acetyl-D-glucosamine 6-phosphate [cytosol] + Pyruvate [cytosol]. N-Acetyl-D-glucosamine transport via PEP:Pyr PTS  (periplasm), encoded by nagE [WP_029153132_1] and WP_084644231.1.
- Acetate [periplasm] + H+ [periplasm] ⇌ Acetate [cytosol] + H+ [cytosol]. Acetate reversible transport via proton symport (periplasm), no gene assigned.
- Acetate [periplasm] + Sodium [periplasm] ⇌ Acetate [cytosol] + Sodium [cytosol]. Na+/Acetate symport (periplasm), encoded by G510_RS0104250 [WP_029152615_1].
- Adenine [periplasm] + H+ [periplasm] ⇌ Adenine [cytosol] + H+ [cytosol]. Adenine transport via proton symport (reversible) (periplasm), encoded by G510_RS0114080 [WP_029154128_1].
- ATP [cytosol] + H2O [cytosol] + D-Alanyl-D-alanine [periplasm] → ADP [cytosol] + D-Alanyl-D-alanine [cytosol] + H+ [cytosol] + Phosphate [cytosol]. D-alanyl-D-alanine (DalaDala) transport via ABC system (periplasm), encoded by (G510_RS0104000 [WP_029152571_1] and G510_RS0104005 [WP_029152572_1] and G510_RS0104015 [WP_029152574_1] and G510_RS0106440 [WP_029152968_1] and WP_036321408.1) or (G510_RS0104000 [WP_029152571_1] and G510_RS0104005 [WP_029152572_1] and G510_RS0104015 [WP_029152574_1] and G510_RS0106440 [WP_029152968_1] and G510_RS0114100 [WP_036323585_1]) or (G510_RS0104015 [WP_029152574_1] and G510_RS0104020 [WP_029152575_1] and G510_RS0106455 [WP_029152970_1] and G510_RS0108140 [WP_029153229_1] and G510_RS0108150 [WP_029153231_1]) or (G510_RS0104020 [WP_029152575_1] and G510_RS0106445 [WP_029152969_1] and G510_RS0106455 [WP_029152970_1] and G510_RS0108140 [WP_029153229_1] and G510_RS0108150 [WP_029153231_1]).
- Arsenite [cytosol] + Sodium [periplasm] → Sodium [cytosol] + Arsenite [periplasm]. Arsenite transporter via sodium antiport (periplasm), encoded by arsB [WP_029154043_1].
- ATP [cytosol] + H2O [cytosol] + Butanesulfonate [periplasm] → ADP [cytosol] + Butanesulfonate [cytosol] + H+ [cytosol] + Phosphate [cytosol]. Butanesulfonate transport via ABC system (periplasm), encoded by (G510_RS0102695 [WP_029152345_1] and G510_RS0111385 [WP_029153726_1] and G510_RS15150 [WP_036321699_1]) or (G510_RS0102695 [WP_029152345_1] and G510_RS0102690 [WP_036321698_1] and G510_RS15150 [WP_036321699_1]) or (G510_RS0102695 [WP_029152345_1] and G510_RS15150 [WP_036321699_1] and aztA [WP_051216686_1]).
- ATP [cytosol] + H2O [cytosol] + Cys-Gly [periplasm] → ADP [cytosol] + Cys-Gly [cytosol] + H+ [cytosol] + Phosphate [cytosol]. L-Cysteinylglycine (Cys-Gly) transport via ABC system (periplasm), encoded by (G510_RS0104000 [WP_029152571_1] and G510_RS0104005 [WP_029152572_1] and G510_RS0104015 [WP_029152574_1] and G510_RS0106440 [WP_029152968_1] and WP_036321408.1) or (G510_RS0104000 [WP_029152571_1] and G510_RS0104005 [WP_029152572_1] and G510_RS0104015 [WP_029152574_1] and G510_RS0106440 [WP_029152968_1] and G510_RS0114100 [WP_036323585_1]).
- D-Carnitine [periplasm] + H+ [periplasm] ⇌ D-Carnitine [cytosol] + H+ [cytosol]. D-carnitine outward transport (H+ antiport), encoded by WP_051216523.1.
- L-Carnitine [periplasm] + H+ [periplasm] ⇌ L-Carnitine [cytosol] + H+ [cytosol]. L-carnitine outward transport (H+ antiport), encoded by WP_051216523.1.
- ATP [cytosol] + H2O [cytosol] + L-Cysteine [periplasm] → ADP [cytosol] + L-Cysteine [cytosol] + H+ [cytosol] + Phosphate [cytosol]. L-cysteine uptake via ABC system (periplasm) (EC 3.6.3.21), encoded by G510_RS0106305 [WP_029152950_1] and WP_029153759.1 and G510_RS15240 [WP_051216261_1].
- H+ [periplasm] + 1-deoxy-D-xylulose [periplasm] → 1-deoxy-D-xylulose [cytosol] + H+ [cytosol]. 1-deoxy-d-xyluose transport, no gene assigned.
- ATP [cytosol] + H2O [cytosol] + Ethanesulfonate [periplasm] → ADP [cytosol] + Ethanesulfonate [cytosol] + H+ [cytosol] + Phosphate [cytosol]. Ethanesulfonate transport via ABC system (periplasm), encoded by (G510_RS0102695 [WP_029152345_1] and G510_RS0111385 [WP_029153726_1] and G510_RS15150 [WP_036321699_1]) or (G510_RS0102695 [WP_029152345_1] and G510_RS0102690 [WP_036321698_1] and G510_RS15150 [WP_036321699_1]) or (G510_RS0102695 [WP_029152345_1] and G510_RS15150 [WP_036321699_1] and aztA [WP_051216686_1]) or (G510_RS0108700 [WP_029153323_1] and G510_RS0112505 [WP_029153893_1] and G510_RS0112520 [WP_029153896_1]).
- GTP [cytosol] + H2O [cytosol] + Fe3+ [periplasm] → Fe3+ [cytosol] + GDP [cytosol] + H+ [cytosol] + Phosphate [cytosol]. Iron (III) transport via ABC system (GTP) (periplasm), encoded by obgE [WP_029153595_1].
- ATP [cytosol] + Enterochelin [cytosol] + H2O [cytosol] → ADP [cytosol] + H+ [cytosol] + Phosphate [cytosol] + Enterochelin [periplasm]. Enterochelin transport2 via ABC system periplasm, encoded by G510_RS0102860 [WP_029152374_1] or WP_084644369.1.
- Enterochelin [cytosol] + H+ [periplasm] → H+ [cytosol] + Enterochelin [periplasm]. Enterochelin transport (secretion), encoded by G510_RS0108655 [WP_029153315_1] or G510_RS15195 [WP_084644170_1].
- ATP [cytosol] + H2O [cytosol] + D-Galactose [periplasm] → ADP [cytosol] + D-Galactose [cytosol] + H+ [cytosol] + Phosphate [cytosol]. D-galactose transport via ABC system (periplasm) (EC 3.6.3.17), encoded by G510_RS0107620 [WP_029153148_1] and G510_RS0107630 [WP_029153149_1] and G510_RS0107635 [WP_029153150_1] and G510_RS15925 [WP_051216581_1].
- D-Galactose [periplasm] + H+ [periplasm] → D-Galactose [cytosol] + H+ [cytosol]. D-galactose transport in via proton symport (periplasm), encoded by WP_084644133.1.
- D-Gluconate [periplasm] + H+ [periplasm] ⇌ D-Gluconate [cytosol] + H+ [cytosol]. D-gluconate transport via proton symport, reversible (periplasm), encoded by G510_RS0105110 [WP_029152757_1].
- D-Glucose [periplasm] + H+ [periplasm] → D-Glucose [cytosol] + H+ [cytosol]. D-glucose transport in via proton symport (periplasm), encoded by WP_084644133.1.
- Glycolate [periplasm] + H+ [periplasm] ⇌ Glycolate [cytosol] + H+ [cytosol]. Glycolate transport via proton symport, reversible (periplasm), no gene assigned.
- Glycolate [periplasm] + Sodium [periplasm] → Glycolate [cytosol] + Sodium [cytosol]. Glycolate transport via sodium symport (periplasm), encoded by G510_RS0104250 [WP_029152615_1].
- Glycerol [cytosol] ⇌ Glycerol [periplasm]. Glycerol transport via channel (periplasm), spontaneous (no gene).
- H2O [periplasm] ⇌ H2O [cytosol]. H2O transport via diffusion (periplasm), spontaneous (no gene).
- H+ [periplasm] + Hexanoate (n-C6:0) [periplasm] ⇌ H+ [cytosol] + Hexanoate (n-C6:0) [cytosol]. Hexanoate transport via proton symport, reversible (periplasm), no gene assigned.
- ATP [cytosol] + H2O [cytosol] + L-Histidine [periplasm] → ADP [cytosol] + H+ [cytosol] + L-Histidine [cytosol] + Phosphate [cytosol]. L-histidine transport via ABC system (periplasm) (EC 3.6.3.21), encoded by WP_084644180.1 and G510_RS15625 [WP_084644238_1].
- H+ [periplasm] + L-Histidine [periplasm] ⇌ H+ [cytosol] + L-Histidine [cytosol]. L-histidine reversible transport via proton symport (periplasm), no gene assigned.
- ATP [cytosol] + H2O [cytosol] + Isethionic acid [periplasm] → ADP [cytosol] + H+ [cytosol] + Isethionic acid [cytosol] + Phosphate [cytosol]. Isethionate transport via ABC system (periplasm), encoded by (G510_RS0102695 [WP_029152345_1] and G510_RS0111385 [WP_029153726_1] and G510_RS15150 [WP_036321699_1]) or (G510_RS0102695 [WP_029152345_1] and G510_RS0102690 [WP_036321698_1] and G510_RS15150 [WP_036321699_1]) or (G510_RS0102695 [WP_029152345_1] and G510_RS15150 [WP_036321699_1] and aztA [WP_051216686_1]) or (G510_RS0108700 [WP_029153323_1] and G510_RS0112505 [WP_029153893_1] and G510_RS0112520 [WP_029153896_1]).
- Lactose [cytosol] + H+ [periplasm] → H+ [cytosol] + Lactose [periplasm]. Lactose transport via proton aniport (periplasm), encoded by G510_RS0104050 [WP_036321902_1].
- H+ [periplasm] + Mn2+ [periplasm] → H+ [cytosol] + Mn2+ [cytosol]. Manganese (Mn+2) transport in via proton symport (periplasm), encoded by G510_RS0107780 [WP_029153174_1] or (G510_RS0112400 [WP_029153874_1] and G510_RS0112405 [WP_029153875_1] and G510_RS0112410 [WP_036323285_1]).
- ATP [cytosol] + H2O [cytosol] + 1,2-dihexadecanoyl-sn-glycerol 3-phosphate [cytosol] → ADP [cytosol] + H+ [cytosol] + Phosphate [cytosol] + 1,2-dihexadecanoyl-sn-glycerol 3-phosphate [periplasm]. Phosphatidate transport via ABC system (n-C16:0, periplasm), encoded by G510_RS0102860 [WP_029152374_1] or G510_RS15445 [WP_051216395_1] or G510_RS17135 [WP_051216785_1].
- ATP [cytosol] + H2O [cytosol] + 1,2-dioctadecanoyl-sn-glycerol 3-phosphate [cytosol] → ADP [cytosol] + H+ [cytosol] + Phosphate [cytosol] + 1,2-dioctadecanoyl-sn-glycerol 3-phosphate [periplasm]. Phosphatidate transport via ABC system (n-C18:0, periplasm), encoded by G510_RS0102860 [WP_029152374_1] or G510_RS15445 [WP_051216395_1] or G510_RS17135 [WP_051216785_1].
- Sodium [periplasm] + Phenylacetic acid [periplasm] ⇌ Sodium [cytosol] + Phenylacetic acid [cytosol]. Phenylacetic acid transport via sodium symport MSF, encoded by G510_RS0104250 [WP_029152615_1].
- ATP [cytosol] + H2O [cytosol] + Phosphatidylethanolamine (didodecanoyl, n-C12:0) [cytosol] → ADP [cytosol] + H+ [cytosol] + Phosphate [cytosol] + Phosphatidylethanolamine (didodecanoyl, n-C12:0) [periplasm]. Phosphatidylethanolamine transport via ABC system (n-C12:0, periplasm), encoded by G510_RS0102860 [WP_029152374_1] or G510_RS15495 [WP_036322073_1] or G510_RS15445 [WP_051216395_1] or G510_RS17135 [WP_051216785_1].
- ATP [cytosol] + H2O [cytosol] + Phosphatidylethanolamine (ditetradecanoyl, n-C14:0) [cytosol] → ADP [cytosol] + H+ [cytosol] + Phosphate [cytosol] + Phosphatidylethanolamine (ditetradecanoyl, n-C14:0) [periplasm]. Phosphatidylethanolamine transport via ABC system (n-C14:0, periplasm), encoded by G510_RS0102860 [WP_029152374_1] or G510_RS15445 [WP_051216395_1] or G510_RS17135 [WP_051216785_1].
- ATP [cytosol] + H2O [cytosol] + Phosphatidylethanolamine (ditetradec-7-enoyl, n-C14:1) [cytosol] → ADP [cytosol] + H+ [cytosol] + Phosphate [cytosol] + Phosphatidylethanolamine (ditetradec-7-enoyl, n-C14:1) [periplasm]. Phosphatidylethanolamine transport via ABC system (n-C14:1, periplasm), encoded by G510_RS0102860 [WP_029152374_1] or G510_RS15445 [WP_051216395_1] or G510_RS17135 [WP_051216785_1].
- ATP [cytosol] + H2O [cytosol] + Phosphatidylethanolamine (dihexadecanoyl, n-C16:0) [cytosol] → ADP [cytosol] + H+ [cytosol] + Phosphate [cytosol] + Phosphatidylethanolamine (dihexadecanoyl, n-C16:0) [periplasm]. Phosphatidylethanolamine transport via ABC system (n-C16:0, periplasm), encoded by G510_RS0102860 [WP_029152374_1] or G510_RS15495 [WP_036322073_1] or G510_RS15445 [WP_051216395_1] or G510_RS17135 [WP_051216785_1].
- ATP [cytosol] + H2O [cytosol] + Phosphatidylethanolamine (dihexadec-9enoyl, n-C16:1) [cytosol] → ADP [cytosol] + H+ [cytosol] + Phosphate [cytosol] + Phosphatidylethanolamine (dihexadec-9enoyl, n-C16:1) [periplasm]. Phosphatidylethanolamine transport via ABC system (n-C16:1, periplasm), encoded by G510_RS0102860 [WP_029152374_1] or G510_RS15495 [WP_036322073_1] or G510_RS15445 [WP_051216395_1] or G510_RS17135 [WP_051216785_1].
- ATP [cytosol] + H2O [cytosol] + Phosphatidylethanolamine (dioctadecanoyl, n-C18:0) [cytosol] → ADP [cytosol] + H+ [cytosol] + Phosphate [cytosol] + Phosphatidylethanolamine (dioctadecanoyl, n-C18:0) [periplasm]. Phosphatidylethanolamine transport via ABC system (n-C18:0, periplasm), encoded by G510_RS0102860 [WP_029152374_1] or G510_RS15495 [WP_036322073_1] or G510_RS15445 [WP_051216395_1] or G510_RS17135 [WP_051216785_1].
- ATP [cytosol] + H2O [cytosol] + Phosphatidylethanolamine (dioctadec-11-enoyl, n-C18:1) [cytosol] → ADP [cytosol] + H+ [cytosol] + Phosphate [cytosol] + Phosphatidylethanolamine (dioctadec-11-enoyl, n-C18:1) [periplasm]. Phosphatidylethanolamine transport via ABC system (n-C18:1, periplasm), encoded by G510_RS0102860 [WP_029152374_1] or G510_RS15495 [WP_036322073_1] or G510_RS15445 [WP_051216395_1] or G510_RS17135 [WP_051216785_1].
- ATP [cytosol] + H2O [cytosol] + Phosphatidylglycerol (didodecanoyl, n-C12:0) [cytosol] → ADP [cytosol] + H+ [cytosol] + Phosphate [cytosol] + Phosphatidylglycerol (didodecanoyl, n-C12:0) [periplasm]. Phosphatidylglycerol transport via ABC system (n-C12:0, periplasm), encoded by G510_RS0102860 [WP_029152374_1] or G510_RS15445 [WP_051216395_1] or G510_RS17135 [WP_051216785_1].
- ATP [cytosol] + H2O [cytosol] + Phosphatidylglycerol (ditetradecanoyl, n-C14:0) [cytosol] → ADP [cytosol] + H+ [cytosol] + Phosphate [cytosol] + Phosphatidylglycerol (ditetradecanoyl, n-C14:0) [periplasm]. Phosphatidylglycerol transport via ABC system (n-C14:0, periplasm), encoded by G510_RS0102860 [WP_029152374_1] or G510_RS15445 [WP_051216395_1] or G510_RS17135 [WP_051216785_1].
- ATP [cytosol] + H2O [cytosol] + Phosphatidylglycerol (ditetradec-7-enoyl, n-C14:1) [cytosol] → ADP [cytosol] + H+ [cytosol] + Phosphate [cytosol] + Phosphatidylglycerol (ditetradec-7-enoyl, n-C14:1) [periplasm]. Phosphatidylglycerol transport via ABC system (n-C14:1, periplasm), encoded by G510_RS0102860 [WP_029152374_1] or G510_RS15445 [WP_051216395_1] or G510_RS17135 [WP_051216785_1].
- ATP [cytosol] + H2O [cytosol] + Phosphatidylglycerol (dihexadecanoyl, n-C16:0) [cytosol] → ADP [cytosol] + H+ [cytosol] + Phosphate [cytosol] + Phosphatidylglycerol (dihexadecanoyl, n-C16:0) [periplasm]. Phosphatidylglycerol transport via ABC system (n-C16:0, periplasm), encoded by G510_RS0102860 [WP_029152374_1] or G510_RS15445 [WP_051216395_1] or G510_RS17135 [WP_051216785_1].
- ATP [cytosol] + H2O [cytosol] + Phosphatidylglycerol (dihexadec-9-enoyl, n-C16:1) [cytosol] → ADP [cytosol] + H+ [cytosol] + Phosphate [cytosol] + Phosphatidylglycerol (dihexadec-9-enoyl, n-C16:1) [periplasm]. Phosphatidylglycerol transport via ABC system (n-C16:1, periplasm), encoded by G510_RS0102860 [WP_029152374_1] or G510_RS15445 [WP_051216395_1] or G510_RS17135 [WP_051216785_1].
- ATP [cytosol] + H2O [cytosol] + Phosphatidylglycerol (dioctadecanoyl, n-C18:0) [cytosol] → ADP [cytosol] + H+ [cytosol] + Phosphate [cytosol] + Phosphatidylglycerol (dioctadecanoyl, n-C18:0) [periplasm]. Phosphatidylglycerol transport via ABC system (n-C18:0, periplasm), encoded by G510_RS0102860 [WP_029152374_1] or G510_RS15445 [WP_051216395_1] or G510_RS17135 [WP_051216785_1].
- ATP [cytosol] + H2O [cytosol] + Phosphatidylglycerol (dioctadec-11-enoyl, n-C18:1) [cytosol] → ADP [cytosol] + H+ [cytosol] + Phosphate [cytosol] + Phosphatidylglycerol (dioctadec-11-enoyl, n-C18:1) [periplasm]. Phosphatidylglycerol transport via ABC system (n-C18:1, periplasm), encoded by G510_RS0102860 [WP_029152374_1] or G510_RS15445 [WP_051216395_1] or G510_RS17135 [WP_051216785_1].
- ATP [cytosol] + H2O [cytosol] + Phosphatidylglycerophosphate (dihexadecanoyl, n-C16:0) [cytosol] → ADP [cytosol] + H+ [cytosol] + Phosphate [cytosol] + Phosphatidylglycerophosphate (dihexadecanoyl, n-C16:0) [periplasm]. Phosphatidylglycerophosphate transport via ABC system (n-C16:0, periplasm), encoded by G510_RS0102860 [WP_029152374_1] or G510_RS15495 [WP_036322073_1] or G510_RS15445 [WP_051216395_1] or G510_RS17135 [WP_051216785_1].
- ATP [cytosol] + H2O [cytosol] + Protoheme [cytosol] → ADP [cytosol] + H+ [cytosol] + Phosphate [cytosol] + Protoheme [periplasm]. Protoheme transport via ABC system (periplasm) (EC 3.6.3.41), no gene assigned.
- Sodium [periplasm] + Propionate (n-C3:0) [periplasm] → Sodium [cytosol] + Propionate (n-C3:0) [cytosol]. Na+/Propionate symporter (periplasm), encoded by putP [WP_029153267_1].
- ATP [cytosol] + H2O [cytosol] + L-Prolinylglycine [periplasm] → ADP [cytosol] + H+ [cytosol] + Phosphate [cytosol] + L-Prolinylglycine [cytosol]. L-Prolinylglycine (Pro-Gly) transport via ABC system (periplasm), encoded by (G510_RS0104000 [WP_029152571_1] and G510_RS0104005 [WP_029152572_1] and G510_RS0104015 [WP_029152574_1] and G510_RS0106440 [WP_029152968_1] and WP_036321408.1) or (G510_RS0104000 [WP_029152571_1] and G510_RS0104005 [WP_029152572_1] and G510_RS0104015 [WP_029152574_1] and G510_RS0106440 [WP_029152968_1] and G510_RS0114100 [WP_036323585_1]).
- H+ [periplasm] + L-Proline [periplasm] ⇌ H+ [cytosol] + L-Proline [cytosol]. L-proline reversible transport via proton symport (periplasm), encoded by WP_051216523.1.
- Sodium [periplasm] + L-Proline [periplasm] → Sodium [cytosol] + L-Proline [cytosol]. Na+/Proline-L symporter (periplasm), encoded by putP [WP_029153267_1].
- ATP [cytosol] + H2O [cytosol] + D-Ribose [periplasm] → ADP [cytosol] + H+ [cytosol] + Phosphate [cytosol] + D-Ribose [cytosol]. D-ribose transport via ABC system (periplasm) (EC 3.6.3.17), encoded by (G510_RS0107630 [WP_029153149_1] and G510_RS0107635 [WP_029153150_1] and G510_RS15925 [WP_051216581_1]) or (G510_RS0107620 [WP_029153148_1] and G510_RS0107630 [WP_029153149_1] and G510_RS0107635 [WP_029153150_1] and G510_RS15925 [WP_051216581_1]).
- ATP [cytosol] + H2O [cytosol] + Salmochelin-S4 [cytosol] → ADP [cytosol] + H+ [cytosol] + Phosphate [cytosol] + Salmochelin-S4 [periplasm]. Salmochelin S4 transport via ABC system periplasm, encoded by G510_RS0102860 [WP_029152374_1] or WP_084644369.1.
- H+ [periplasm] + Shikimate [periplasm] → H+ [cytosol] + Shikimate [cytosol]. Shikimate transport in via proton symport (periplasm), encoded by G510_RS0104550 [WP_029152663_1] or WP_051216523.1.
- ATP [cytosol] + H2O [cytosol] + Sulfoacetate [periplasm] → ADP [cytosol] + H+ [cytosol] + Phosphate [cytosol] + Sulfoacetate [cytosol]. Sulfoacetate transport via ABC system (periplasm), encoded by (G510_RS0102695 [WP_029152345_1] and G510_RS0111385 [WP_029153726_1] and G510_RS15150 [WP_036321699_1]) or (G510_RS0102695 [WP_029152345_1] and G510_RS0102690 [WP_036321698_1] and G510_RS15150 [WP_036321699_1]) or (G510_RS0102695 [WP_029152345_1] and G510_RS15150 [WP_036321699_1] and aztA [WP_051216686_1]).
- H+ [periplasm] + Uracil [periplasm] → H+ [cytosol] + Uracil [cytosol]. Uracil transport in via proton symport (periplasm), encoded by G510_RS0106475 [WP_029152974_1].
- L-Arabinose [periplasm] + H+ [periplasm] ⇌ L-Arabinose [cytosol] + H+ [cytosol]. L-arabinose transport via proton symport (periplasm), encoded by WP_084644133.1.
- L-Arabinose [cytosol] + H+ [periplasm] → H+ [cytosol] + L-Arabinose [periplasm]. L-arabinose transport via proton antiport (periplasm), encoded by G510_RS0104050 [WP_036321902_1].
- ATP [cytosol] + H2O [cytosol] + L-Arginine [periplasm] → ADP [cytosol] + L-Arginine [cytosol] + H+ [cytosol] + Phosphate [cytosol]. L-arginine transport via ABC system (periplasm) (EC 3.6.3.21), encoded by WP_084644180.1 and G510_RS15625 [WP_084644238_1].
- L-Arginine [cytosol] + H+ [periplasm] → H+ [cytosol] + L-Arginine [periplasm]. L-arginine transport out via proton antiport (cytoplasm to periplasm), encoded by G510_RS0102175 [WP_029152256_1].
- H+ [periplasm] + Arsenate [periplasm] ⇌ Arsenate [cytosol] + H+ [cytosol]. Arsenate reversible transport via symport (periplasm), no gene assigned.
- Arsenate [cytosol] + Sodium [periplasm] → Sodium [cytosol] + Arsenate [periplasm]. Arsenate transporter via sodium antiport (periplasm), encoded by arsB [WP_029154043_1].
- H+ [periplasm] + D Arabinose [periplasm] → H+ [cytosol] + D Arabinose [cytosol]. D-arabinose transport via proton symport (periplasm), encoded by WP_084644133.1.
- H+ [periplasm] + D Arabinose [cytosol] → H+ [cytosol] + D Arabinose [periplasm]. D-arabinose transport via proton antiport (periplasm), encoded by G510_RS0106630 [WP_029152996_1] or G510_RS0104050 [WP_036321902_1].
- GTP [cytosol] + H2O [cytosol] + Fe2+ [periplasm] → Fe2+ [cytosol] + GDP [cytosol] + H+ [cytosol] + Phosphate [cytosol]. Iron (II) transport via ABC system (GTP) (periplasm), encoded by obgE [WP_029153595_1].
- Fe2+ [cytosol] + H+ [periplasm] + Potassium [periplasm] → H+ [cytosol] + Potassium [cytosol] + Fe2+ [periplasm]. Iron(II) transport out via antiport (periplasm), no gene assigned.
- ATP [cytosol] + Reduced glutathione [cytosol] + H2O [cytosol] → ADP [cytosol] + H+ [cytosol] + Phosphate [cytosol] + Reduced glutathione [periplasm]. Glutathione export via ABC system (cytoplasm to periplasm), encoded by WP_084644369.1.
- ATP [cytosol] + H2O [cytosol] + Reduced glutathione [periplasm] → ADP [cytosol] + Reduced glutathione [cytosol] + H+ [cytosol] + Phosphate [cytosol]. Reduced glutathione via ABC system (periplasm), encoded by (G510_RS0100795 [WP_029152030_1] and G510_RS0104005 [WP_029152572_1] and G510_RS0108150 [WP_029153231_1] and G510_RS0114105 [WP_029154132_1]) or (G510_RS0106455 [WP_029152970_1] and G510_RS0108150 [WP_029153231_1] and G510_RS0114105 [WP_029154132_1] and G510_RS0102965 [WP_051216240_1]) or (G510_RS0108150 [WP_029153231_1] and G510_RS0114105 [WP_029154132_1] and G510_RS0102965 [WP_051216240_1] and WP_084644420.1).
- ATP [cytosol] + H2O [cytosol] + L-Lysine [periplasm] → ADP [cytosol] + H+ [cytosol] + L-Lysine [cytosol] + Phosphate [cytosol]. L-lysine transport via ABC system (periplasm) (EC 3.6.3.21), encoded by WP_084644180.1 and G510_RS15625 [WP_084644238_1].
- L-Lysine [cytosol] + H+ [periplasm] → H+ [cytosol] + L-Lysine [periplasm]. L-lysine transport out via proton antiport (cytoplasm to periplasm), encoded by G510_RS0102175 [WP_029152256_1].
- H+ [periplasm] + Melibiose [periplasm] → H+ [cytosol] + Melibiose [cytosol]. Melibiose transport in via symport (periplasm), no gene assigned.
- Melibiose [cytosol] + H+ [periplasm] → H+ [cytosol] + Melibiose [periplasm]. Melibiose transport in via antiport (periplasm), encoded by G510_RS0104050 [WP_036321902_1].

Genes: G510_RS0109350, G510_RS17710, nagE, WP_084644231.1, G510_RS0104250, G510_RS0114080, G510_RS0104000, G510_RS0104005, G510_RS0104015, G510_RS0106440, WP_036321408.1, G510_RS0114100, G510_RS0104020, G510_RS0106455, G510_RS0108140, G510_RS0108150, G510_RS0106445, WP_084644133.1, G510_RS0104050, WP_084644180.1, G510_RS15625, G510_RS0102175, arsB, G510_RS0102695, G510_RS0111385, G510_RS15150, G510_RS0102690, aztA, WP_051216523.1, G510_RS0106305, WP_029153759.1, G510_RS15240, G510_RS0106630, G510_RS0108700, G510_RS0112505, G510_RS0112520, obgE, G510_RS0102860, WP_084644369.1, G510_RS0108655, G510_RS15195, G510_RS0107620, G510_RS0107630, G510_RS0107635, G510_RS15925, G510_RS0105110, G510_RS0100795, G510_RS0114105, G510_RS0102965, WP_084644420.1, G510_RS0107780, G510_RS0112400, G510_RS0112405, G510_RS0112410, G510_RS15445, G510_RS17135, G510_RS15495, putP, G510_RS0104550, G510_RS0106475

Subsystem: Transport, Inner Membrane